Path2Models BMID000000141006: Lysine degradation
Organism: Escherichia coli O157:H7 str. EDL933
7 reactions and 8 genes.
The model assigns no subsystems; reactions are grouped by the KEGG pathway of their KEGG reaction, so a group may be only a fragment of its pathway. Arrows are two-way because the pipeline did not curate directions.

1. (S)-3-Hydroxybutanoyl-CoA:NAD+ oxidoreductase (MNXR2899_i), EC 1.1.1.157, 1.1.1.211, 1.1.1.35
   H(+) + NADH(2-) + acetoacetyl-CoA(4-) ⇌ (S)-3-hydroxybutanoyl-CoA(4-) + NAD(+)  (intracellular)
   Genes: Z3604 or Z5367

2. (S)-3-Hydroxybutanoyl-CoA hydro-lyase (MNXR1863_i), EC 4.2.1.-, 4.2.1.116, 4.2.1.17, 4.2.1.55
   H2O + crotonoyl-CoA(4-) ⇌ (S)-3-hydroxybutanoyl-CoA(4-)  (intracellular)
   Genes: Z3604 or Z5367

3. Butanoyl-CoA:(acceptor) 2,3-oxidoreductase (MNXR410_i), EC 1.3.1.44, 1.3.8.1, 1.3.99.2
   H(+) + NADH(2-) + crotonoyl-CoA(4-) ⇌ butanoyl-CoA + NAD(+)  (intracellular)
   Genes: Z0278

4. Acetyl-CoA:acetyl-CoA C-acetyltransferase (MNXR341_i), EC 2.3.1.16, 2.3.1.9
   CoA + acetoacetyl-CoA(4-) ⇌ 2 acetyl-CoA(4-)  (intracellular)
   Genes: Z4164

5. 2-Oxoadipate:lipoamde 2-oxidoreductase(decarboxylating and acceptor-succinylating) (MNXR48472_i), EC 1.2.4.2
   2 H(+) + 2-oxoadipate(2-) + Enzyme N6-(lipoyl)lysine ⇌ CO(2) + [Dihydrolipoyllysine-residue succinyltransferase] S-glutaryldihydrolipoyllysine  (intracellular)
   Genes: Z0880

6. Glutaryl-CoA:dihydrolipoamide S-succinyltransferase (MNXR15077_i), EC 2.3.1.61
   dihydrolipoylprotein + glutaryl-CoA(5-) ⇌ CoA + [Dihydrolipoyllysine-residue succinyltransferase] S-glutaryldihydrolipoyllysine  (intracellular)
   Genes: Z0881

7. L-lysine carboxy-lyase (cadaverine-forming) (MNXR3346_i), EC 4.1.1.18
   H(+) + L-lysinium(1+) ⇌ CO(2) + cadaverine  (intracellular)
   Genes: Z0198 or Z5734